One subsystem of AGORA2 Streptococcus pneumoniae GA02714, a genome-scale metabolic model of Streptococcus pneumoniae GA02714, version 2.01: 11 reactions and 1 gene.

- Adenosyl cobyrinate diamide + 4 ATP + 4 L-glutamine + 4 H2O => adenosyl-cobyric acid + 4 ADP + 4 L-glutamate + 4 H+ + 4 phosphate in the cytosol. adenosylcobyric acid synthase (glutamine-hydrolysing) (EC 6.3.5.10), encoded by 760744.3.1647.peg.
- ATP + Cobinamide + H+ <=> Adenosyl cobinamide + triphosphate(5-) in the cytosol. Cobinamide adenyltransferase (EC 2.5.1.17), no gene assigned.
- Adenosyl cobinamide + ATP => Adenosyl cobinamide phosphate + ADP + H+ in the cytosol. Adenosyl cobinamide kinase (EC 2.7.1.156), no gene assigned.
- Adenosyl cobinamide phosphate + GTP + H+ => Adenosine-GDP-cobinamide + Diphosphate in the cytosol. Adenosyl cobinamide phosphate guanyltransferase (EC 2.7.1.156), no gene assigned.
- Adenosine-GDP-cobinamide + N1-(alpha-D-ribosyl)-5,6-dimethylbenzimidazole => Adenosylcobalamin + GMP + H+ in the cytosol. Adenosylcobalamin 5-phosphate synthase (EC 3.1.3.73), no gene assigned.
- 2 S-Adenosyl-L-methionine + Coproporphyrinogen III => 2 CO2 + 2 5-Deoxyadenosine + 2 L-methionine + Protoporphyrinogen IX in the cytosol. Oxygen Independent coproporphyrinogen-III oxidase (EC 1.3.99.22), no gene assigned.
- 3 Fumarate + Protoporphyrinogen IX => Protoporphyrin + 3 Succinate in the cytosol. protoporphyrinogen oxidase (anaerobic) (EC 1.3.3.4), no gene assigned.
- N1-(5-Phospho-alpha-D-ribosyl)-5,6-dimethylbenzimidazole + H2O => phosphate + N1-(alpha-D-ribosyl)-5,6-dimethylbenzimidazole in the cytosol. alpha-ribazole 5-phosphate phosphatase (EC 3.1.3.-), no gene assigned.
- 2 S-Adenosyl-L-methionine + Uroporphyrinogen III => 2 S-Adenosyl-L-homocysteine + dihydrosirohydrochlorin + H+ in the cytosol. uroporphyrinogen methyltransferase (EC 2.1.1.107), no gene assigned.
- dihydrosirohydrochlorin + NAD+ => H+ + NADH + sirohydrochlorin in the cytosol. sirohydrochlorin dehydrogenase (NAD) (EC 1.3.1.76, 2.1.1.107), no gene assigned.
- Fe2+ + sirohydrochlorin => 3 H+ + Siroheme in the cytosol. sirohydrochlorin ferrochelatase (EC 2.1.1.107, 1.3.1.76, 4.99.1.4), no gene assigned.

Subsystem: Vitamin B12 metabolism